# O-Antigen nucleotide sugar biosynthesis - Yersinia pseudotuberculosis IP 32953 (serotype 1)
KEGG pathway ypo00541
Organism: Yersinia pseudotuberculosis IP 32953 (serotype 1) (Prokaryotes > Bacteria > Enterobacteria > Yersinia)
Projected from a reference pathway through KEGG orthologs, so not all of it need apply to this organism.
Class: Metabolism > Glycan biosynthesis and metabolism

[Und-P-alpha-L-Ara4N biosynthesis, UDP-Glc => UDP-L-Ara4FN => Und-P-alpha-L-Ara4N (module M00761, complete in this genome)]
1) UDP-glucose => UDP-glucuronate. UDP-glucose + H2O + 2 NAD+ <=> UDP-glucuronate + 2 NADH + 2 H+ (R00286, EC 1.1.1.22). Catalysed by UDPglucose 6-dehydrogenase: BZ17_362.
2) UDP-glucuronate => UDP-L-Ara4O. UDP-glucuronate + NAD+ <=> UDP-L-Ara4O + CO2 + NADH + H+ (R07658, EC 1.1.1.305). Catalysed by UDP-4-amino-4-deoxy-L-arabinose formyltransferase / UDP-glucuronic acid dehydrogenase (UDP-4-keto-hexauronic acid decarboxylating): BZ17_126.
3) UDP-L-Ara4O => UDP-L-Ara4N. UDP-L-Ara4O + L-Glutamate <=> UDP-L-Ara4N + 2-Oxoglutarate (R07659, EC 2.6.1.87). Catalysed by UDP-4-amino-4-deoxy-L-arabinose-oxoglutarate aminotransferase: BZ17_124.
4) UDP-L-Ara4N => UDP-L-Ara4FN. 10-Formyltetrahydrofolate + UDP-L-Ara4N <=> Tetrahydrofolate + UDP-L-Ara4FN (R07660, EC 2.1.2.13). Catalysed by UDP-4-amino-4-deoxy-L-arabinose formyltransferase / UDP-glucuronic acid dehydrogenase (UDP-4-keto-hexauronic acid decarboxylating): BZ17_126.
5) UDP-L-Ara4FN => Undecaprenyl phosphate alpha-L-Ara4FN. UDP-L-Ara4FN + di-trans,poly-cis-Undecaprenyl phosphate <=> Undecaprenyl phosphate alpha-L-Ara4FN + UDP (R07661, EC 2.4.2.53). Catalysed by undecaprenyl-phosphate 4-deoxy-4-formamido-L-arabinose transferase: arnC (BZ17_125).
6) Undecaprenyl phosphate alpha-L-Ara4FN => Undecaprenyl phosphate alpha-L-Ara4N. Undecaprenyl phosphate alpha-L-Ara4FN + H2O <=> Undecaprenyl phosphate alpha-L-Ara4N + Formate (R07662, EC 3.5.1.-). Catalysed by undecaprenyl phosphate-alpha-L-ara4FN deformylase: BZ17_127.

[ADP-LDmanHep biosynthesis, sedoheptulose-7P => ADP-LDmanHep (module M00064, complete in this genome)]
1) Sedoheptulose 7-phosphate <=> D-glycero-beta-D-manno-Heptose 7-phosphate (R05645, EC 5.3.1.28). Catalysed by D-sedoheptulose 7-phosphate isomerase: gmhA (BZ17_1662).
2) D-glycero-beta-D-manno-Heptose 7-phosphate => D-glycero-beta-D-manno-Heptose 1,7-bisphosphate. ATP + D-glycero-beta-D-manno-Heptose 7-phosphate <=> ADP + D-glycero-beta-D-manno-Heptose 1,7-bisphosphate (R05646, EC 2.7.1.167). Catalysed by D-beta-D-heptose 7-phosphate kinase / D-beta-D-heptose 1-phosphate adenosyltransferase: rfaE1 (BZ17_3201).
3) D-glycero-beta-D-manno-Heptose 1,7-bisphosphate => D-glycero-beta-D-manno-Heptose 1-phosphate. D-glycero-beta-D-manno-Heptose 1,7-bisphosphate + H2O <=> D-glycero-beta-D-manno-Heptose 1-phosphate + Orthophosphate (R05647, EC 3.1.3.82). Catalysed by D-glycero-D-manno-heptose 1,7-bisphosphate phosphatase: gmhB (BZ17_3649).
4) D-glycero-beta-D-manno-Heptose 1-phosphate => ADP-D-glycero-beta-D-manno-heptose. ATP + D-glycero-beta-D-manno-Heptose 1-phosphate <=> Diphosphate + ADP-D-glycero-beta-D-manno-heptose (R05644, EC 2.7.7.70). Catalysed by D-beta-D-heptose 7-phosphate kinase / D-beta-D-heptose 1-phosphate adenosyltransferase: rfaE1.
5) ADP-D-glycero-beta-D-manno-heptose <=> ADP-L-glycero-beta-D-manno-heptose (R05176, EC 5.1.3.20). Catalysed by ADP-L-glycero-D-manno-heptose 6-epimerase: rfaD (BZ17_2540).

[CMP-KDO biosynthesis, ribulose-5P => CMP-KDO (module M00063, complete in this genome)]
1) D-Ribulose 5-phosphate <=> D-Arabinose 5-phosphate. D-Arabinose 5-phosphate <=> D-Ribulose 5-phosphate (R01530, EC 5.3.1.13). Catalysed by arabinose-5-phosphate isomerase: BZ17_3080.
2) D-Arabinose 5-phosphate => 3-Deoxy-D-manno-octulosonate 8-phosphate. 3-Deoxy-D-manno-octulosonate 8-phosphate + Orthophosphate <=> Phosphoenolpyruvate + D-Arabinose 5-phosphate + H2O (R03254, EC 2.5.1.55). Catalysed by 2-dehydro-3-deoxyphosphooctonate aldolase (KDO 8-P synthase): kdsA (BZ17_458).
3) 3-Deoxy-D-manno-octulosonate 8-phosphate => 3-Deoxy-D-manno-octulosonate. 3-Deoxy-D-manno-octulosonate 8-phosphate + H2O <=> 3-Deoxy-D-manno-octulosonate + Orthophosphate (R03350, EC 3.1.3.45). Catalysed by 3-deoxy-D-manno-octulosonate 8-phosphate phosphatase (KDO 8-P phosphatase): kdsC (BZ17_3079).
4) 3-Deoxy-D-manno-octulosonate => CMP-3-deoxy-D-manno-octulosonate. CTP + 3-Deoxy-D-manno-octulosonate <=> Diphosphate + CMP-3-deoxy-D-manno-octulosonate (R03351, EC 2.7.7.38). Catalysed by 3-deoxy-manno-octulosonate cytidylyltransferase (CMP-KDO synthetase): kdsB (BZ17_1092).

[dTDP-D-Fuc4NAc biosynthesis, Glc-1P => dTDP-D-Fuc4NAc (module M01025, complete in this genome)]
1) D-Glucose 1-phosphate => dTDP-glucose. dTTP + D-Glucose 1-phosphate <=> Diphosphate + dTDP-glucose (R02328, EC 2.7.7.24). Catalysed by glucose-1-phosphate thymidylyltransferase: rfbA (BZ17_2416).
2) dTDP-glucose => dTDP-4-oxo-6-deoxy-D-glucose. dTDP-glucose <=> dTDP-4-oxo-6-deoxy-D-glucose + H2O (R06513, EC 4.2.1.46). Catalysed by dTDP-glucose 4,6-dehydratase: rfbB (BZ17_2417).
3) dTDP-4-oxo-6-deoxy-D-glucose => dTDP-4-amino-4,6-dideoxy-D-galactose. dTDP-4-amino-4,6-dideoxy-D-galactose + 2-Oxoglutarate <=> dTDP-4-oxo-6-deoxy-D-glucose + L-Glutamate (R04438, EC 2.6.1.59). Catalysed by dTDP-4-amino-4,6-dideoxygalactose transaminase: wecE (BZ17_2414).
4) dTDP-4-amino-4,6-dideoxy-D-galactose => dTDP-4-acetamido-4,6-dideoxy-alpha-D-galactose. Acetyl-CoA + dTDP-4-amino-4,6-dideoxy-D-galactose <=> CoA + dTDP-4-acetamido-4,6-dideoxy-alpha-D-galactose (R10142, EC 2.3.1.210). Catalysed by dTDP-4-amino-4,6-dideoxy-D-galactose acyltransferase: wecD (BZ17_2415).

[GDP-L-Fuc biosynthesis, GDP-Man => GDP-L-Fuc (module M01016, complete in this genome)]
1) GDP-mannose => GDP-4-dehydro-6-deoxy-D-mannose. GDP-mannose <=> GDP-4-dehydro-6-deoxy-D-mannose + H2O (R00888, EC 4.2.1.47). Catalysed by GDPmannose 4,6-dehydratase: gmd (BZ17_1539).
2) GDP-4-dehydro-6-deoxy-D-mannose => GDP-L-fucose. GDP-L-fucose + NADP+ <=> GDP-4-dehydro-6-deoxy-D-mannose + NADPH + H+ (R05692, EC 1.1.1.271). Catalysed by GDP-L-fucose synthase: fcl (BZ17_1538).

[UDP-ManNAcA biosynthesis, UDP-GlcNAc => UDP-ManNAcA (module M01014, complete in this genome)]
1) UDP-N-acetyl-alpha-D-glucosamine <=> UDP-N-acetyl-D-mannosamine (R00420, EC 5.1.3.14). Catalysed by UDP-N-acetylglucosamine 2-epimerase (non-hydrolysing): BZ17_2419.
2) UDP-N-acetyl-D-mannosamine => UDP-N-acetyl-D-mannosaminouronate. UDP-N-acetyl-D-mannosamine + 2 NAD+ + H2O <=> UDP-N-acetyl-D-mannosaminouronate + 2 NADH + 2 H+ (R03317, EC 1.1.1.336). Catalysed by UDP-N-acetyl-D-mannosaminuronic acid dehydrogenase: BZ17_2418.

[CDP-Tyv biosynthesis, Glc-1P => CDP-Par => CDP-Tyv (module M01029, partly present)]
1) D-Glucose 1-phosphate <=> CDP-glucose. CTP + D-Glucose 1-phosphate <=> Diphosphate + CDP-glucose (R00956, EC 2.7.7.33). Catalysed by glucose-1-phosphate cytidylyltransferase: rfbF (BZ17_1549).
2) CDP-glucose => CDP-4-dehydro-6-deoxy-D-glucose. CDP-glucose <=> CDP-4-dehydro-6-deoxy-D-glucose + H2O (R02426, EC 4.2.1.45). Catalysed by CDP-glucose 4,6-dehydratase: rfbG (BZ17_1548).
3) CDP-4-dehydro-6-deoxy-D-glucose => CDP-4-dehydro-3,6-dideoxy-D-glucose. CDP-4-dehydro-3,6-dideoxy-D-glucose + NAD+ + H2O <=> CDP-4-dehydro-6-deoxy-D-glucose + NADH + H+ (R03391, EC 1.17.1.1). Catalysed by CDP-4-dehydro-6-deoxyglucose reductase, E3: ascD (BZ17_1550); CDP-4-dehydro-6-deoxyglucose reductase, E1: ddhC (BZ17_1547). Alternatively: CDP-4-dehydro-3,6-dideoxy-D-glucose + NADP+ + H2O <=> CDP-4-dehydro-6-deoxy-D-glucose + NADPH + H+ (R03392, EC 1.17.1.1). Catalysed by CDP-4-dehydro-6-deoxyglucose reductase, E3: ascD; CDP-4-dehydro-6-deoxyglucose reductase, E1: ddhC.
4) CDP-4-dehydro-3,6-dideoxy-D-glucose => CDP-3,6-dideoxy-D-glucose. CDP-3,6-dideoxy-D-glucose + NADP+ <=> CDP-4-dehydro-3,6-dideoxy-D-glucose + NADPH + H+ (R04265, EC 1.1.1.342). Catalysed by CDP-paratose synthetase: BZ17_1546.
5) CDP-3,6-dideoxy-D-glucose <=> CDP-3,6-dideoxy-D-mannose. Reaction R04266. No gene is listed for this step.

[GDP-DDmanHep biosynthesis, sedoheptulose-7P => GDP-DDmanHep (module M01028, partly present)]
1) Sedoheptulose 7-phosphate <=> D-glycero-alpha-D-manno-Heptose 7-phosphate (R09769, EC 5.3.1.28). Catalysed by D-sedoheptulose 7-phosphate isomerase: gmhA.
2) D-glycero-alpha-D-manno-Heptose 7-phosphate => D-glycero-alpha-D-manno-Heptose 1,7-bisphosphate. Reaction R09770. No gene is listed for this step.
3) D-glycero-alpha-D-manno-Heptose 1,7-bisphosphate => D-glycero-alpha-D-manno-Heptose 1-phosphate. D-glycero-alpha-D-manno-Heptose 1,7-bisphosphate + H2O <=> D-glycero-alpha-D-manno-Heptose 1-phosphate + Orthophosphate (R09771, EC 3.1.3.83). Catalysed by D-glycero-D-manno-heptose 1,7-bisphosphate phosphatase: gmhB.
4) D-glycero-alpha-D-manno-Heptose 1-phosphate => GDP-D-glycero-alpha-D-manno-heptose. Reaction R09772. No gene is listed for this step.

[Further reactions]
  N-Acetyl-D-mannosamine => N-Acetyl-D-mannosamine 6-phosphate. ATP + N-Acetyl-D-mannosamine <=> ADP + N-Acetyl-D-mannosamine 6-phosphate (R02705, EC 2.7.1.60). Catalysed by N-acylmannosamine kinase: nanK (BZ17_3890).
  D-Mannose 1-phosphate <=> GDP-mannose. GTP + D-Mannose 1-phosphate <=> Diphosphate + GDP-mannose (R00885, EC 2.7.7.13). Catalysed by mannose-1-phosphate guanylyltransferase: BZ17_1537.
  N-Acetylneuraminate => N-Acetyl-D-mannosamine. N-Acetylneuraminate <=> N-Acetyl-D-mannosamine + Pyruvate (R01811, EC 4.1.3.3). Catalysed by N-acetylneuraminate lyase: BZ17_3887.
  D-Glucose 1-phosphate <=> UDP-glucose. UTP + D-Glucose 1-phosphate <=> Diphosphate + UDP-glucose (R00289, EC 2.7.7.9). Catalysed by UTP--glucose-1-phosphate uridylyltransferase: galU (BZ17_963), galU (BZ17_964).
  N-Acetyl-alpha-D-glucosamine 1-phosphate => UDP-N-acetyl-alpha-D-glucosamine. UTP + N-Acetyl-alpha-D-glucosamine 1-phosphate <=> Diphosphate + UDP-N-acetyl-alpha-D-glucosamine (R00416, EC 2.7.7.23). Catalysed by bifunctional UDP-N-acetylglucosamine pyrophosphorylase / glucosamine-1-phosphate N-acetyltransferase: glmU (BZ17_2610).

[Modules complete in this genome]
  CMP-KDO biosynthesis, ribulose-5P => CMP-KDO (M00063)
  ADP-LDmanHep biosynthesis, sedoheptulose-7P => ADP-LDmanHep (M00064)
  Und-P-alpha-L-Ara4N biosynthesis, UDP-Glc => UDP-L-Ara4FN => Und-P-alpha-L-Ara4N (M00761)
  GDP-L-Fuc biosynthesis, GDP-Man => GDP-L-Fuc (M01016)
  UDP-ManNAcA biosynthesis, UDP-GlcNAc => UDP-ManNAcA (M01014)
  dTDP-D-Fuc4NAc biosynthesis, Glc-1P => dTDP-D-Fuc4NAc (M01025)
